Results_151006_Aerobic_0.25_iMM904_NADcorrected_1127_FTHFLm_Rintala_Aerobic_g_m_n_c (tlawrence3/Tasmanian-Devil): Glycerolipid metabolism
Organism: Saccharomyces cerevisiae S288C
3 reactions and 4 genes.
The model file names no subsystems; reactions are grouped by the subsystem or pathway that their identifiers have in BiGG, VMH, KEGG or MetaCyc, so a group may be only a fragment of its pathway.

- Glycerol 3 phosphate => Dihydroxyacetone_phosphate in the mitochondrion. Glycerol 3 phosphate dehydrogenase  FAD   mitochondrial (EC 1.1.5.3, 1.1.99.5), encoded by GUT2 [YIL155C].
- Glycerol => Dihydroxyacetone in the cytosol. Glycerol dehydrogenase  NADP dependent (EC 1.1.1.156), encoded by GCY1 [YOR120W].
- Dihydroxyacetone => Dihydroxyacetone_phosphate in the cytosol. Dihydroxyacetone kinase (EC 2.7.1.29), encoded by DAK1 [YML070W] or DAK2 [YFL053W].